AGORA2 Escherichia coli ED1a: Biotin metabolism
Organism: Escherichia coli ED1a
19 reactions and 13 genes.

- L-alanine + H+ + Pimeloyl-CoA ⇌ 8-Amino-7-oxononanoate + CO2 + CoA in the cytosol. 8-amino-7-oxononanoate synthase (EC 2.3.1.47), no gene assigned.
- 8-Amino-7-oxononanoate + S-Adenosyl-L-methionine ⇌ S-Adenosyl-4-methylthio-2-oxobutanoate + 7,8-Diaminononanoate in the cytosol. adenosylmethionine-8-amino-7-oxononanoate transaminase (EC 2.6.1.62), encoded by 585397.9.745.peg.
- ATP + CO2 + 7,8-Diaminononanoate → ADP + Dethiobiotin + 3 H+ + phosphate in the cytosol. dethiobiotin synthase (EC 6.3.3.3), encoded by 585397.9.1776.peg or 585397.9.749.peg.
- S-Adenosyl-L-methionine + Dethiobiotin + Sulfur → Biotin + 5-Deoxyadenosine + H+ + L-methionine in the cytosol. Biotin synthase (EC 2.8.1.6), encoded by 585397.9.746.peg.
- Biotin amide + H2O ⇌ Biotin + Ammonium in the cytosol. Biotin-amide amidohydrolase, encoded by WP_001298411.1 or ECED1_RS23510.
- d-biotin d-sulfoxide + H+ + NADH → Biotin + H2O + NAD+ in the cytosol. Biotin sulfoxide reductase (EC 1.-.-.-), encoded by ECED1_RS21345 or WP_000024007.1.
- d-biotin d-sulfoxide + H+ + NADPH → Biotin + H2O + NADP+ in the cytosol. Biotin sulfoxide reductase (EC 1.-.-.-), encoded by ECED1_RS21345 or WP_000024007.1.
- Holocarboxylase (biotin covalent bound to Lys residue of apoC) + ATP + Bicarbonate → ADP + Carboxybiotin-carboxyl-carrier protein + H+ + phosphate in the cytosol. biotin-carboxyl-carrier-protein:carbon-dioxide ligase (ADP-forming), encoded by (ECED1_RS19715 and unknown gene and ECED1_RS19720 and ECED1_RS23610) or WP_000815579.1.
- Biocytin + H2O → Biotin + L-lysine in the cytosol. Biotinidase (Biotin) (EC 3.5.1.12), encoded by WP_001298411.1 or ECED1_RS23510.
- S-Adenosyl-L-methionine + Malonyl-CoA → S-Adenosyl-L-homocysteine + Malonyl-CoA methyl ester in the cytosol. Malonyl-CoA methyltransferase BioC (EC 2.1.1.197), no gene assigned.
- H+ + Malonyl-[acyl-carrier protein] + Malonyl-CoA methyl ester → 3-ketoglutaryl-ACP methyl ester + CO2 + CoA in the cytosol. Malonyl-CoA condensation catalyzed by FabH, no gene assigned.
- 3-ketoglutaryl-ACP methyl ester + H+ + NADPH → 3-hydroxyglutaryl-ACP methyl ester + NADP+ in the cytosol. 3-ketoacyl-ACP-reductase (FabG), no gene assigned.
- 3-hydroxyglutaryl-ACP methyl ester → Enoylglutaryl-ACP methyl ester + H2O in the cytosol. 3-hydroxyacyl-ACP-dehydratase (FabZ), no gene assigned.
- Enoylglutaryl-ACP methyl ester + H+ + NADPH → Glutaryl-ACP methyl ester + NADP+ in the cytosol. Enoyl-ACP-reductase (FabI), no gene assigned.
- Glutaryl-ACP methyl ester + H+ + Malonyl-[acyl-carrier protein] → 3-ketopimeloyl-ACP methyl ester + acyl carrier protein + CO2 in the cytosol. Glutaryl-ACP condensation catalyzed by FabB or FabF, no gene assigned.
- 3-ketopimeloyl-ACP methyl ester + H+ + NADPH → 3-hydroxypimeloyl-ACP methyl ester + NADP+ in the cytosol. 3-ketoacyl-ACP-reductase (FabG), no gene assigned.
- 3-hydroxypimeloyl-ACP methyl ester → Enoylpimeloyl-ACP methyl ester + H2O in the cytosol. 3-hydroxyacyl-ACP-dehydratase (FabZ), no gene assigned.
- Enoylpimeloyl-ACP methyl ester + H+ + NADPH → NADP+ + Pimeloyl-ACP methyl ester in the cytosol. Enoyl-ACP-reductase (FabI), no gene assigned.
- H2O + Pimeloyl-ACP methyl ester → H+ + methanol + Pimeloyl-ACP in the cytosol. Cleavage of ester from pimeloyl-ACP methyl ester (BioH) (EC 3.1.1.85), encoded by 585397.9.4056_4.peg.

Genes: 585397.9.745.peg, WP_001298411.1, ECED1_RS23510, ECED1_RS21345, WP_000024007.1, ECED1_RS19715, ECED1_RS19720, ECED1_RS23610, WP_000815579.1, 585397.9.746.peg, 585397.9.1776.peg, 585397.9.749.peg, 585397.9.4056_4.peg